One subsystem of AGORA2 Staphylococcus aureus 04 02981, a genome-scale metabolic model of Staphylococcus aureus 04 02981, version 2.01: 10 reactions and 9 genes.

reaction | equation | compartment | EC | gene rule | PMID
5aizc decarboxylase | 5-amino-1-(5-phospho-D-ribosyl)imidazole-4-carboxylate + H+ => 5-amino-1-(5-phospho-D-ribosyl)imidazole + CO2 | cytosol | 4.1.1.21 | (SA2981_RS05370 and SA2981_RS05365) or SA2981_RS05370 or SA2981_RS05365 | -
adenosine hydrolase | Adenosine + H2O => Adenine + D-ribose | cytosol | 3.2.2.8 | SA2981_RS01235 | -
Purine-Nucleoside Phosphorylase (Deoxyadenosine) | 2-deoxyadenosine + phosphate <=> 2-Deoxy-D-ribose 1-phosphate + Adenine | cytosol | 2.4.2.1 | SA2981_RS00680 or SA2981_RS11220 | -
Purine-Nucleoside Phosphorylase (Deoxyguanosine) | Deoxyguanosine + phosphate <=> 2-Deoxy-D-ribose 1-phosphate + Guanine | cytosol | 2.4.2.1, 2.4.2.4 | SA2981_RS11220 or SA2981_RS00680 | -
Purine-Nucleoside Phosphorylase (Deoxyinosine) | Deoxyinosine + phosphate <=> 2-Deoxy-D-ribose 1-phosphate + Hypoxanthine | cytosol | 2.4.2.1, 2.4.2.4 | SA2981_RS00680 or SA2981_RS11220 | -
Purine-Nucleoside Phosphorylase (Inosine) | Inosine + phosphate <=> Hypoxanthine + alpha-D-Ribose 1-phosphate | cytosol | 2.4.2.1, 2.4.2.15 | SA2981_RS11220 or SA2981_RS00680 | -
Purine-Nucleoside Phosphorylase (Guanosine) | Guanosine + phosphate <=> Guanine + alpha-D-Ribose 1-phosphate | cytosol | 2.4.2.1, 2.4.2.15 | SA2981_RS00680 or SA2981_RS11220 | -
5-Nucleotidase (IMP) | H2O + IMP => Inosine + phosphate | cytosol | 3.1.3.5, 3.1.3.99 | SA2981_RS00125 | -
xanthine phosphoribosyltransferase | 5-Phospho-alpha-D-ribose 1-diphosphate + Xanthine => Diphosphate + Xanthosine 5-phosphate | cytosol | 2.4.2.22, 2.4.2.8 | 703339.3.393.peg | -
Xanthine phosphoribosyltransferase, reversible | Diphosphate + Xanthosine 5-phosphate <=> 5-Phospho-alpha-D-ribose 1-diphosphate + Xanthine | cytosol | 2.4.2.22, 2.4.2.8 | SA2981_RS02545 or SA2981_RS01985 | -

Genes: SA2981_RS05370, SA2981_RS05365, SA2981_RS01235, SA2981_RS00125, SA2981_RS00680, SA2981_RS11220, 703339.3.393.peg, SA2981_RS02545, SA2981_RS01985

Subsystem: Purine catabolism